# Cardiolipin Biosynthesis CL(18:2(9Z,12Z)/16:0/22:6(4Z,7Z,10Z,13Z,16Z,19Z)/16:0) (SMP0071183, PW072199)

Organism: Mus musculus
Category: Metabolic

## Summary
Cardiolipin (CL) is an important component of the inner mitochondrial membrane where it constitutes about 20% of the total lipid composition. It is essential for the optimal function of numerous enzymes that are involved in mitochondrial energy metabolism (Wikipedia). Cardiolipin biosynthesis occurs mainly in the mitochondria, but there also exists an alternative synthesis route for CDP-diacylglycerol that takes place in the endoplasmic reticulum. This second route may supplement this pathway. All membrane-localized enzymes are coloured dark green in the image. First, dihydroxyacetone phosphate (or glycerone phosphate) from glycolysis is used by the cytosolic enzyme glycerol-3-phosphate dehydrogenase [NAD(+)] to synthesize sn-glycerol 3-phosphate. Second, the mitochondrial outer membrane enzyme glycerol-3-phosphate acyltransferase esterifies an acyl-group to the sn-1 position of sn-glycerol 3-phosphate to form 1-acyl-sn-glycerol 3-phosphate (lysophosphatidic acid or LPA). Third, the enzyme 1-acyl-sn-glycerol-3-phosphate acyltransferase converts LPA into phosphatidic acid (PA or 1,2-diacyl-sn-glycerol 3-phosphate) by esterifying an acyl-group to the sn-2 position of the glycerol backbone. PA is then transferred to the inner mitochondrial membrane to continue cardiolipin synthesis. Fourth, magnesium-dependent phosphatidate cytidylyltransferase catalyzes the conversion of PA into CDP-diacylglycerol. Fifth, CDP-diacylglycerol--glycerol-3-phosphate 3-phosphatidyltransferase synthesizes phosphatidylglycerophosphate (PGP). Sixth, phosphatidylglycerophosphatase and protein-tyrosine phosphatase dephosphorylates PGP to form phosphatidylglycerol (PG). Last, cardiolipin synthase catalyzes the synthesis of cardiolipin by transferring a phosphatidyl group from a second CDP-diacylglycerol to PG. It requires a divalent metal cation cofactor.

## Reactions and transport
1. NADH + Dihydroxyacetone phosphate + Hydrogen Ion => NAD + Glycerol 3-phosphate; enzyme: Glycerol-3-phosphate dehydrogenase [NAD(+)], cytoplasmic (Gpd1)
2. Linoleoyl-CoA + Glycerol 3-phosphate => Coenzyme A + LPA(18:2(9Z,12Z)/0:0); enzyme: Glycerol-3-phosphate acyltransferase 1, mitochondrial (Gpam)
3. Palmityl-CoA + LPA(18:2(9Z,12Z)/0:0) => Coenzyme A + PA(18:2(9Z,12Z)/16:0); enzyme: 1-acyl-sn-glycerol-3-phosphate acyltransferase epsilon (Agpat5)
4. Transport: PA(18:2(9Z,12Z)/16:0) [Mitochondrial Outer Membrane] => PA(18:2(9Z,12Z)/16:0) [Mitochondrial Inner Membrane]
5. Cytidine triphosphate + PA(18:2(9Z,12Z)/16:0) => CDP-DG(18:2(9Z,12Z)/16:0) + Pyrophosphate; enzyme: Phosphatidate cytidylyltransferase 2 (Cds2); EC 2.7.7.41
6. CDP-DG(18:2(9Z,12Z)/16:0) + Glycerol 3-phosphate => Cytidine monophosphate + PGP(18:2(9Z,12Z)/16:0); enzyme: CDP-diacylglycerol--glycerol-3-phosphate 3-phosphatidyltransferase, mitochondrial (Pgs1); EC 2.7.8.5
7. Water + PGP(18:2(9Z,12Z)/16:0) => PG(18:2(9Z,12Z)/16:0) + Phosphate; enzyme: Phosphatidylglycerophosphatase and protein-tyrosine phosphatase 1 (Ptpmt1)
8. PG(18:2(9Z,12Z)/16:0) + CDP-DG(22:6(4Z,7Z,10Z,13Z,16Z,19Z)/16:0) => Cytidine monophosphate + CL(18:2(9Z,12Z)/16:0/22:6(4Z,7Z,10Z,13Z,16Z,19Z)/16:0); enzyme: Cardiolipin synthase (CMP-forming) (Crls1)

## Linked pathways
Glycolysis via Dihydroxyacetone phosphate

## Proteins
Glycerol-3-phosphate acyltransferase 1, mitochondrial (Gpam, Q61586); Phosphatidylglycerophosphatase and protein-tyrosine phosphatase 1 (Ptpmt1, Q66GT5); CDP-diacylglycerol--glycerol-3-phosphate 3-phosphatidyltransferase, mitochondrial (Pgs1, Q8BHF7); Phosphatidate cytidylyltransferase 2 (Cds2, Q99L43); 1-acyl-sn-glycerol-3-phosphate acyltransferase epsilon (Agpat5, Q9D1E8); Cardiolipin synthase (CMP-forming) (Crls1, Q80ZM8); Glycerol-3-phosphate dehydrogenase [NAD(+)], cytoplasmic (Gpd1, P13707)

## Metabolites
CDP-DG(18:2(9Z,12Z)/16:0); CDP-DG(22:6(4Z,7Z,10Z,13Z,16Z,19Z)/16:0); CL(18:2(9Z,12Z)/16:0/22:6(4Z,7Z,10Z,13Z,16Z,19Z)/16:0); Coenzyme A; Cytidine monophosphate; Cytidine triphosphate; Dihydroxyacetone phosphate; Glycerol 3-phosphate; Hydrogen Ion; LPA(18:2(9Z,12Z)/0:0); Linoleoyl-CoA; NAD; NADH; PA(18:2(9Z,12Z)/16:0); PG(18:2(9Z,12Z)/16:0); PGP(18:2(9Z,12Z)/16:0); Palmityl-CoA; Phosphate; Pyrophosphate; Water